One subsystem of AGORA2 Sarcina nov ERR2221290, a genome-scale metabolic model of Sarcina nov ERR2221290, version 2.01: 121 reactions and 107 genes.

1. meso-2,6-Diaminoheptanedioate transport via proton symport, reversible
   meso-2,6-Diaminoheptanedioate [extracellular space] + H+ [extracellular space] ⇌ meso-2,6-Diaminoheptanedioate [cytosol] + H+ [cytosol]

2. Acetaldehyde Reversible Transport
   Acetaldehyde [extracellular space] ⇌ Acetaldehyde [cytosol]

3. N-Acetyl-D-glucosamine transport via PEP:Pyr PTS, EC 2.7.1.69
   N-acetyl-D-glucosamine [extracellular space] + Phosphoenolpyruvate [cytosol] → N-acetyl-D-glucosamine 6-phosphate(2-) [cytosol] + Pyruvate [cytosol]
   Genes: ERR2221290.contigs.RAST.CDS.3035 and (ERR2221290.contigs.RAST.CDS.1810 or ERR2221290.contigs.RAST.CDS.240) and (ERR2221290.contigs.RAST.CDS.1810 or ERR2221290.contigs.RAST.CDS.240) and unknown gene

4. acetate transporter
   Acetate [extracellular space] ⇌ Acetate [cytosol]

5. Adenosylcobalamin transport via ABC system
   Adenosylcobalamin [extracellular space] + ATP [cytosol] + H2O [cytosol] → Adenosylcobalamin [cytosol] + ADP [cytosol] + H+ [cytosol] + phosphate [cytosol]
   Genes: (ERR2221290.contigs.RAST.CDS.2204 or ERR2221290.contigs.RAST.CDS.514 or ERR2221290.contigs.RAST.CDS.2446) and (ERR2221290.contigs.RAST.CDS.516 or ERR2221290.contigs.RAST.CDS.2448) and (ERR2221290.contigs.RAST.CDS.2447 or ERR2221290.contigs.RAST.CDS.515)

6. L-alanyl-L-aspartate transport via ABC system
   L-alanyl-L-aspartate [extracellular space] + ATP [cytosol] + H2O [cytosol] → ADP [cytosol] + L-alanyl-L-aspartate [cytosol] + H+ [cytosol] + phosphate [cytosol]
   Genes: ERR2221290.contigs.RAST.CDS.2946 or ERR2221290.contigs.RAST.CDS.2948 or ERR2221290.contigs.RAST.CDS.2947 or (ERR2221290.contigs.RAST.CDS.2950 or ERR2221290.contigs.RAST.CDS.2933)

7. L-alanyl-L-glutamine transport via ABC system
   L-alanyl-L-glutamine [extracellular space] + ATP [cytosol] + H2O [cytosol] → ADP [cytosol] + L-alanyl-L-glutamine [cytosol] + H+ [cytosol] + phosphate [cytosol]
   Genes: ERR2221290.contigs.RAST.CDS.2946 or ERR2221290.contigs.RAST.CDS.2948 or ERR2221290.contigs.RAST.CDS.2947 or (ERR2221290.contigs.RAST.CDS.2950 or ERR2221290.contigs.RAST.CDS.2933)

8. L-alanyl-L-glutamate transport via ABC system
   L-alanyl-L-glutamate [extracellular space] + ATP [cytosol] + H2O [cytosol] → ADP [cytosol] + L-alanyl-L-glutamate [cytosol] + H+ [cytosol] + phosphate [cytosol]
   Genes: ERR2221290.contigs.RAST.CDS.2946 or ERR2221290.contigs.RAST.CDS.2948 or ERR2221290.contigs.RAST.CDS.2947 or (ERR2221290.contigs.RAST.CDS.2933 or ERR2221290.contigs.RAST.CDS.2950)

9. L-alanylglycine transport via ABC system
   L-alanylglycine [extracellular space] + ATP [cytosol] + H2O [cytosol] → ADP [cytosol] + L-alanylglycine [cytosol] + H+ [cytosol] + phosphate [cytosol]
   Genes: ERR2221290.contigs.RAST.CDS.2946 or ERR2221290.contigs.RAST.CDS.2948 or ERR2221290.contigs.RAST.CDS.2947 or (ERR2221290.contigs.RAST.CDS.2933 or ERR2221290.contigs.RAST.CDS.2950)

10. L-alanyl-L-histidine transport via ABC system
   L-alanyl-L-histidine [extracellular space] + ATP [cytosol] + H2O [cytosol] → ADP [cytosol] + L-alanyl-L-histidine [cytosol] + H+ [cytosol] + phosphate [cytosol]
   Genes: ERR2221290.contigs.RAST.CDS.2946 or ERR2221290.contigs.RAST.CDS.2948 or ERR2221290.contigs.RAST.CDS.2947 or (ERR2221290.contigs.RAST.CDS.2950 or ERR2221290.contigs.RAST.CDS.2933)

11. L-alanyl-L-leucine transport via ABC system
   L-alanyl-L-leucine [extracellular space] + ATP [cytosol] + H2O [cytosol] → ADP [cytosol] + L-alanyl-L-leucine [cytosol] + H+ [cytosol] + phosphate [cytosol]
   Genes: ERR2221290.contigs.RAST.CDS.2946 or ERR2221290.contigs.RAST.CDS.2948 or ERR2221290.contigs.RAST.CDS.2947 or (ERR2221290.contigs.RAST.CDS.2933 or ERR2221290.contigs.RAST.CDS.2950)

12. L-alanyl-L-threonine transport via ABC system
   L-alanyl-L-threonine [extracellular space] + ATP [cytosol] + H2O [cytosol] → ADP [cytosol] + L-alanyl-L-threonine [cytosol] + H+ [cytosol] + phosphate [cytosol]
   Genes: ERR2221290.contigs.RAST.CDS.2946 or ERR2221290.contigs.RAST.CDS.2948 or ERR2221290.contigs.RAST.CDS.2947 or (ERR2221290.contigs.RAST.CDS.2950 or ERR2221290.contigs.RAST.CDS.2933)

13. L-Alanine Reversible Transport via Proton Symport
   L-alanine [extracellular space] + H+ [extracellular space] ⇌ L-alanine [cytosol] + H+ [cytosol]
   Genes: ERR2221290.contigs.RAST.CDS.2843

14. arbutin transport via PEP:Pyr PTS
   Arbutin [extracellular space] + Phosphoenolpyruvate [cytosol] → Arbutin 6-phosphate [cytosol] + Pyruvate [cytosol]
   Genes: unknown genes and ERR2221290.contigs.RAST.CDS.3035

15. L-arabinose transport via ABC system, EC 3.6.3.17
   L-arabinose [extracellular space] + ATP [cytosol] + H2O [cytosol] → ADP [cytosol] + L-arabinose [cytosol] + H+ [cytosol] + phosphate [cytosol]
   Genes: ((ERR2221290.contigs.RAST.CDS.2724 or ERR2221290.contigs.RAST.CDS.1771) and (ERR2221290.contigs.RAST.CDS.1020 or ERR2221290.contigs.RAST.CDS.2728 or ERR2221290.contigs.RAST.CDS.2463 or ERR2221290.contigs.RAST.CDS.246 or ERR2221290.contigs.RAST.CDS.1770 or ERR2221290.contigs.RAST.CDS.2460) and ERR2221290.contigs.RAST.CDS.1772) or (ERR2221290.contigs.RAST.CDS.3023 or ERR2221290.contigs.RAST.CDS.1773)

16. L arginine transport in via proton symport
   L-arginine [extracellular space] + H+ [extracellular space] → L-arginine [cytosol] + H+ [cytosol]

17. Y+Lat2 Utilized Transport
   L-arginine [extracellular space] + Ornithine [cytosol] ⇌ L-arginine [cytosol] + Ornithine [extracellular space]
   Genes: ERR2221290.contigs.RAST.CDS.2546 or ERR2221290.contigs.RAST.CDS.1967 or ERR2221290.contigs.RAST.CDS.775

18. L-aspartate reversible transport via proton symport
   L-aspartate [extracellular space] + H+ [extracellular space] ⇌ L-aspartate [cytosol] + H+ [cytosol]
   Genes: ERR2221290.contigs.RAST.CDS.2169

19. Transport of (R)-3-hydroxybutanoate [extraorganism-cytosol](passive)
   (R)-3-hydroxybutyrate [extracellular space] ⇌ (R)-3-hydroxybutyrate [cytosol]
   Genes: ERR2221290.contigs.RAST.CDS.2180

20. Biotin transport via ABC system
   ATP [cytosol] + Biotin [extracellular space] + H2O [cytosol] → ADP [cytosol] + Biotin [cytosol] + H+ [cytosol] + phosphate [cytosol]
   Genes: ERR2221290.contigs.RAST.CDS.1186

21. Lysine/Cadaverine antiporter
   1,5-Diaminopentane [cytosol] + H+ [extracellular space] + L-lysine [extracellular space] ⇌ 1,5-Diaminopentane [extracellular space] + H+ [cytosol] + L-lysine [cytosol]
   Genes: ERR2221290.contigs.RAST.CDS.60

22. L-lysine reversible transport via proton symport
   H+ [extracellular space] + L-lysine [extracellular space] ⇌ H+ [cytosol] + L-lysine [cytosol]
   Genes: ERR2221290.contigs.RAST.CDS.459

23. Calcium transport via proton antiport, irreversible
   calcium(2+) [extracellular space] + H+ [cytosol] → calcium(2+) [cytosol] + H+ [extracellular space]
   Genes: ERR2221290.contigs.RAST.CDS.1519 or ERR2221290.contigs.RAST.CDS.1207

24. Cob(1)alamin transport via ABC system, EC 3.6.3.33
   ATP [cytosol] + Cob(I)alamin [extracellular space] + H2O [cytosol] → ADP [cytosol] + Cob(I)alamin [cytosol] + H+ [cytosol] + phosphate [cytosol]
   Genes: unknown gene and (ERR2221290.contigs.RAST.CDS.2447 or ERR2221290.contigs.RAST.CDS.515) and (ERR2221290.contigs.RAST.CDS.2446 or ERR2221290.contigs.RAST.CDS.514 or ERR2221290.contigs.RAST.CDS.2204) and (ERR2221290.contigs.RAST.CDS.516 or ERR2221290.contigs.RAST.CDS.2448)

25. Cob(II)alamin transport via ABC system
   ATP [cytosol] + Cob(II)alamin [extracellular space] + H2O [cytosol] → ADP [cytosol] + Cob(II)alamin [cytosol] + H+ [cytosol] + phosphate [cytosol]
   Genes: (ERR2221290.contigs.RAST.CDS.516 or ERR2221290.contigs.RAST.CDS.2448) and (ERR2221290.contigs.RAST.CDS.2204 or ERR2221290.contigs.RAST.CDS.514 or ERR2221290.contigs.RAST.CDS.2446) and (ERR2221290.contigs.RAST.CDS.515 or ERR2221290.contigs.RAST.CDS.2447)

26. cellobiose transport via PEPPyr PTS
   cellobiose [extracellular space] + Phosphoenolpyruvate [cytosol] → 6-Phospho-beta-D-glucosyl-(1,4)-D-glucose [cytosol] + Pyruvate [cytosol]
   Genes: (ERR2221290.contigs.RAST.CDS.1133 and unknown gene) or ERR2221290.contigs.RAST.CDS.2579

27. L-cysteinylglycine transport via ABC system
   ATP [cytosol] + L-cysteinylglycine [extracellular space] + H2O [cytosol] → ADP [cytosol] + L-cysteinylglycine [cytosol] + H+ [cytosol] + phosphate [cytosol]
   Genes: ERR2221290.contigs.RAST.CDS.2946 or ERR2221290.contigs.RAST.CDS.2948 or ERR2221290.contigs.RAST.CDS.2947 or (ERR2221290.contigs.RAST.CDS.2950 or ERR2221290.contigs.RAST.CDS.2933)

28. CO2 Transporter via Diffusion
   CO2 [extracellular space] ⇌ CO2 [cytosol]

29. cobalt transport in/out via permease (no H+)
   Co2+ [cytosol] ⇌ Co2+ [extracellular space]
   Genes: ERR2221290.contigs.RAST.CDS.339 or ERR2221290.contigs.RAST.CDS.2485

30. D-Alanine Transport via Proton Symport
   D-alanine [extracellular space] + H+ [extracellular space] ⇌ D-alanine [cytosol] + H+ [cytosol]
   Genes: ERR2221290.contigs.RAST.CDS.2843

31. Deoxyribose transport via ABC system
   ATP [cytosol] + 2-deoxy-D-ribose [extracellular space] + H2O [cytosol] → ADP [cytosol] + 2-deoxy-D-ribose [cytosol] + H+ [cytosol] + phosphate [cytosol]
   Genes: ERR2221290.contigs.RAST.CDS.1269 and ERR2221290.contigs.RAST.CDS.1270 and ERR2221290.contigs.RAST.CDS.1271 and ERR2221290.contigs.RAST.CDS.1272

32. D-Lactate Transport via Proton Symport
   H+ [extracellular space] + D-lactate [extracellular space] ⇌ H+ [cytosol] + D-lactate [cytosol]

33. Ethanolamine transport in via proton symport
   Ethanolamine [extracellular space] + H+ [extracellular space] → Ethanolamine [cytosol] + H+ [cytosol]
   Genes: ERR2221290.contigs.RAST.CDS.2319

34. ethanol reversible transport via proton symport
   Ethanol [extracellular space] + H+ [extracellular space] ⇌ Ethanol [cytosol] + H+ [cytosol]

35. iron (II) transport via ABC system
   ATP [cytosol] + Fe2+ [extracellular space] + H2O [cytosol] → ADP [cytosol] + Fe2+ [cytosol] + H+ [cytosol] + phosphate [cytosol]
   Genes: ERR2221290.contigs.RAST.CDS.1301 or ERR2221290.contigs.RAST.CDS.1739 or ERR2221290.contigs.RAST.CDS.973

36. iron (III) transport via ABC system, EC 3.6.3.30
   ATP [cytosol] + Fe3+ [extracellular space] + H2O [cytosol] → ADP [cytosol] + Fe3+ [cytosol] + H+ [cytosol] + phosphate [cytosol]

37. Ferrichrome transport via ABC module
   ATP [cytosol] + Ferrichrome [extracellular space] + H2O [cytosol] → ADP [cytosol] + Ferrichrome [cytosol] + H+ [cytosol] + phosphate [cytosol]
   Genes: unknown genes and ERR2221290.contigs.RAST.CDS.2220 and unknown gene

38. iron (III) dicitrate transport via ABC system
   ATP [cytosol] + 2 Citrate [extracellular space] + Fe3+ [extracellular space] + H2O [cytosol] → ADP [cytosol] + 2 Citrate [cytosol] + Fe3+ [cytosol] + H+ [cytosol] + phosphate [cytosol]
   Genes: ERR2221290.contigs.RAST.CDS.2203 or ERR2221290.contigs.RAST.CDS.2202

39. formate transport in via proton symport
   Formate [extracellular space] + H+ [extracellular space] ⇌ Formate [cytosol] + H+ [cytosol]
   Genes: ERR2221290.contigs.RAST.CDS.1888

40. D-fructose transport via PEP:Pyr PTS
   D-Fructose [extracellular space] + Phosphoenolpyruvate [cytosol] → D-Fructose 1-phosphate [cytosol] + Pyruvate [cytosol]
   Genes: ERR2221290.contigs.RAST.CDS.789 and unknown gene and ERR2221290.contigs.RAST.CDS.789 and ERR2221290.contigs.RAST.CDS.3035 and ERR2221290.contigs.RAST.CDS.789

41. fumarate reversible transport via symport
   Fumarate [extracellular space] + H+ [extracellular space] ⇌ Fumarate [cytosol] + H+ [cytosol]
   Genes: ERR2221290.contigs.RAST.CDS.1432

42. Galactitol transport via PEP:Pyr PTS
   galactitol [extracellular space] + Phosphoenolpyruvate [cytosol] → Galactitol 1-phosphate [cytosol] + Pyruvate [cytosol]
   Genes: unknown genes and ERR2221290.contigs.RAST.CDS.3035

43. D-galactose transport via ABC system, EC 3.6.3.17
   ATP [cytosol] + D-Galactose [extracellular space] + H2O [cytosol] → ADP [cytosol] + D-Galactose [cytosol] + H+ [cytosol] + phosphate [cytosol]
   Genes: ERR2221290.contigs.RAST.CDS.1483 and ERR2221290.contigs.RAST.CDS.1485 and ERR2221290.contigs.RAST.CDS.1484

44. D-glucosamine transport via PEP:Pyr PTS
   D-Glucosamine [extracellular space] + Phosphoenolpyruvate [cytosol] → D-Glucosamine 6-phosphate [cytosol] + Pyruvate [cytosol]
   Genes: ERR2221290.contigs.RAST.CDS.3035 and unknown gene

45. Glycoaldehydye reversible transport
   glycolaldehyde [extracellular space] ⇌ glycolaldehyde [cytosol]

46. D-glucose transport via ABC system, EC 3.6.3.17
   ATP [cytosol] + D-glucose [extracellular space] + H2O [cytosol] → ADP [cytosol] + D-glucose [cytosol] + H+ [cytosol] + phosphate [cytosol]
   Genes: (ERR2221290.contigs.RAST.CDS.1772 and (ERR2221290.contigs.RAST.CDS.2463 or ERR2221290.contigs.RAST.CDS.2728 or ERR2221290.contigs.RAST.CDS.1020 or ERR2221290.contigs.RAST.CDS.2460 or ERR2221290.contigs.RAST.CDS.246 or ERR2221290.contigs.RAST.CDS.1770) and (ERR2221290.contigs.RAST.CDS.2724 or ERR2221290.contigs.RAST.CDS.1771)) or (ERR2221290.contigs.RAST.CDS.1773 or ERR2221290.contigs.RAST.CDS.3023)

47. D-glucose transport via PEP:Pyr PTS
   D-glucose [extracellular space] + Phosphoenolpyruvate [cytosol] → D-Glucose 6-phosphate [cytosol] + Pyruvate [cytosol]
   Genes: (ERR2221290.contigs.RAST.CDS.2651 and ERR2221290.contigs.RAST.CDS.2651 and (ERR2221290.contigs.RAST.CDS.2651 or ERR2221290.contigs.RAST.CDS.239)) or (ERR2221290.contigs.RAST.CDS.2651 and unknown gene and ERR2221290.contigs.RAST.CDS.2651 and ERR2221290.contigs.RAST.CDS.3035 and (ERR2221290.contigs.RAST.CDS.2651 or ERR2221290.contigs.RAST.CDS.239)) or ((ERR2221290.contigs.RAST.CDS.1993 or ERR2221290.contigs.RAST.CDS.916) and (ERR2221290.contigs.RAST.CDS.916 or ERR2221290.contigs.RAST.CDS.1993))

48. 4-aminobutyrate/glutamate antiport
   4-Aminobutanoate [cytosol] + L-glutamate [extracellular space] ⇌ 4-Aminobutanoate [extracellular space] + L-glutamate [cytosol]
   Genes: ERR2221290.contigs.RAST.CDS.2746 or ERR2221290.contigs.RAST.CDS.1442

49. L-glutamate transport via proton symport, reversible
   L-glutamate [extracellular space] + H+ [extracellular space] ⇌ L-glutamate [cytosol] + H+ [cytosol]
   Genes: ERR2221290.contigs.RAST.CDS.2169

50. Glycyl-L-asparagine transport via ABC system
   ATP [cytosol] + Glycyl-L-asparagine [extracellular space] + H2O [cytosol] → ADP [cytosol] + Glycyl-L-asparagine [cytosol] + H+ [cytosol] + phosphate [cytosol]
   Genes: ERR2221290.contigs.RAST.CDS.2946 or ERR2221290.contigs.RAST.CDS.2948 or ERR2221290.contigs.RAST.CDS.2947 or (ERR2221290.contigs.RAST.CDS.2950 or ERR2221290.contigs.RAST.CDS.2933)

51. Glycyl-L-aspartate transport via ABC system
   ATP [cytosol] + Glycyl-L-aspartate [extracellular space] + H2O [cytosol] → ADP [cytosol] + Glycyl-L-aspartate [cytosol] + H+ [cytosol] + phosphate [cytosol]
   Genes: ERR2221290.contigs.RAST.CDS.2946 or ERR2221290.contigs.RAST.CDS.2948 or ERR2221290.contigs.RAST.CDS.2947 or (ERR2221290.contigs.RAST.CDS.2950 or ERR2221290.contigs.RAST.CDS.2933)

52. Glycine betaine transport via ABC system
   ATP [cytosol] + glycine betaine [extracellular space] + H2O [cytosol] → ADP [cytosol] + glycine betaine [cytosol] + H+ [cytosol] + phosphate [cytosol]
   Genes: ERR2221290.contigs.RAST.CDS.813 or ERR2221290.contigs.RAST.CDS.812

53. Gly-Cys ABC transporter
   ATP [cytosol] + Gly-Cys [extracellular space] + H2O [cytosol] → ADP [cytosol] + Gly-Cys [cytosol] + H+ [cytosol] + phosphate [cytosol]
   Genes: ERR2221290.contigs.RAST.CDS.2946 or ERR2221290.contigs.RAST.CDS.2948 or ERR2221290.contigs.RAST.CDS.2947 or (ERR2221290.contigs.RAST.CDS.2933 or ERR2221290.contigs.RAST.CDS.2950)

54. Glycerol Transport via Channel
   Glycerol [cytosol] ⇌ Glycerol [extracellular space]
   Genes: ERR2221290.contigs.RAST.CDS.315 or ERR2221290.contigs.RAST.CDS.1109

55. Glycyl-L-glutamine transport via ABC system
   ATP [cytosol] + Glycyl-L-glutamine [extracellular space] + H2O [cytosol] → ADP [cytosol] + Glycyl-L-glutamine [cytosol] + H+ [cytosol] + phosphate [cytosol]
   Genes: ERR2221290.contigs.RAST.CDS.2946 or ERR2221290.contigs.RAST.CDS.2948 or ERR2221290.contigs.RAST.CDS.2947 or (ERR2221290.contigs.RAST.CDS.2933 or ERR2221290.contigs.RAST.CDS.2950)

56. Glycyl-L-glutamate transport via ABC system
   ATP [cytosol] + Glycyl-L-glutamate [extracellular space] + H2O [cytosol] → ADP [cytosol] + Glycyl-L-glutamate [cytosol] + H+ [cytosol] + phosphate [cytosol]
   Genes: ERR2221290.contigs.RAST.CDS.2946 or ERR2221290.contigs.RAST.CDS.2948 or ERR2221290.contigs.RAST.CDS.2947 or (ERR2221290.contigs.RAST.CDS.2950 or ERR2221290.contigs.RAST.CDS.2933)

57. Transport of Glycylleucine by the Apical Pept1 Amino Acid Transporters
   Glycylleucine [extracellular space] + H+ [extracellular space] → Glycylleucine [cytosol] + H+ [cytosol]
   Genes: ERR2221290.contigs.RAST.CDS.2946 or ERR2221290.contigs.RAST.CDS.2948 or ERR2221290.contigs.RAST.CDS.2947 or (ERR2221290.contigs.RAST.CDS.2933 or ERR2221290.contigs.RAST.CDS.2950)

58. Glycyl-L-methionine transport via ABC system
   ATP [cytosol] + Glycyl-L-methionine [extracellular space] + H2O [cytosol] → ADP [cytosol] + Glycyl-L-methionine [cytosol] + H+ [cytosol] + phosphate [cytosol]
   Genes: ERR2221290.contigs.RAST.CDS.2946 or ERR2221290.contigs.RAST.CDS.2948 or ERR2221290.contigs.RAST.CDS.2947 or (ERR2221290.contigs.RAST.CDS.2933 or ERR2221290.contigs.RAST.CDS.2950)

59. Glycyl-L-phenylalanine transport via ABC system
   ATP [cytosol] + Glycylphenylalanine [extracellular space] + H2O [cytosol] → ADP [cytosol] + Glycylphenylalanine [cytosol] + H+ [cytosol] + phosphate [cytosol]
   Genes: ERR2221290.contigs.RAST.CDS.2946 or ERR2221290.contigs.RAST.CDS.2948 or ERR2221290.contigs.RAST.CDS.2947 or (ERR2221290.contigs.RAST.CDS.2933 or ERR2221290.contigs.RAST.CDS.2950)

60. Glycyl-L-proline transport via ABC system
   ATP [cytosol] + Glycylproline [extracellular space] + H2O [cytosol] → ADP [cytosol] + Glycylproline [cytosol] + H+ [cytosol] + phosphate [cytosol]
   Genes: ERR2221290.contigs.RAST.CDS.2946 or ERR2221290.contigs.RAST.CDS.2948 or ERR2221290.contigs.RAST.CDS.2947 or (ERR2221290.contigs.RAST.CDS.2950 or ERR2221290.contigs.RAST.CDS.2933)

61. Glycyl-L-tyrosine transport via ABC system
   ATP [cytosol] + Glycyl-L-tyrosine [extracellular space] + H2O [cytosol] → ADP [cytosol] + Glycyl-L-tyrosine [cytosol] + H+ [cytosol] + phosphate [cytosol]
   Genes: ERR2221290.contigs.RAST.CDS.2946 or ERR2221290.contigs.RAST.CDS.2948 or ERR2221290.contigs.RAST.CDS.2947 or (ERR2221290.contigs.RAST.CDS.2933 or ERR2221290.contigs.RAST.CDS.2950)

62. H2O Transport via Diffusion
   H2O [extracellular space] ⇌ H2O [cytosol]

63. hydrogen transport
   Hydrogen [cytosol] ⇌ Hydrogen [extracellular space]

64. Heme transport via ABC system, EC 3.6.3.41
   ATP [cytosol] + H2O [cytosol] + Protoheme [extracellular space] → ADP [cytosol] + H+ [cytosol] + Protoheme [cytosol] + phosphate [cytosol]

65. L-histidine reversible transport via proton symport
   H+ [extracellular space] + L-histidine [extracellular space] ⇌ H+ [cytosol] + L-histidine [cytosol]

66. Hypoxanthine Transport
   Hypoxanthine [extracellular space] ⇌ Hypoxanthine [cytosol]
   Genes: ERR2221290.contigs.RAST.CDS.1217 or ERR2221290.contigs.RAST.CDS.1394

67. L-isoleucine reversible transport via proton symport
   H+ [extracellular space] + L-isoleucine [extracellular space] ⇌ H+ [cytosol] + L-isoleucine [cytosol]
   Genes: ERR2221290.contigs.RAST.CDS.2041 or ERR2221290.contigs.RAST.CDS.930 or ERR2221290.contigs.RAST.CDS.210

68. L-leucine reversible transport via proton symport
   H+ [extracellular space] + L-leucine [extracellular space] ⇌ H+ [cytosol] + L-leucine [cytosol]
   Genes: ERR2221290.contigs.RAST.CDS.2041 or ERR2221290.contigs.RAST.CDS.210 or ERR2221290.contigs.RAST.CDS.930

69. L-Lactate Reversible Transport via Proton Symport
   H+ [extracellular space] + L-lactate [extracellular space] ⇌ H+ [cytosol] + L-lactate [cytosol]
   Genes: ERR2221290.contigs.RAST.CDS.604

70. maltohexaose transport via ABC system
   ATP [cytosol] + H2O [cytosol] + Maltohexaose [extracellular space] → ADP [cytosol] + H+ [cytosol] + Maltohexaose [cytosol] + phosphate [cytosol]
   Genes: ERR2221290.contigs.RAST.CDS.3020 or ERR2221290.contigs.RAST.CDS.3019 or ERR2221290.contigs.RAST.CDS.3021

71. Maltotriose transport via ABC system, EC 3.6.3
   ATP [cytosol] + H2O [cytosol] + maltotriose [extracellular space] → ADP [cytosol] + H+ [cytosol] + maltotriose [cytosol] + phosphate [cytosol]
   Genes: ERR2221290.contigs.RAST.CDS.3020 and ERR2221290.contigs.RAST.CDS.3019 and unknown gene and ERR2221290.contigs.RAST.CDS.3021

72. maltose transport via ABC system, EC 3.6.3.19
   ATP [cytosol] + H2O [cytosol] + Maltose [extracellular space] → ADP [cytosol] + H+ [cytosol] + Maltose [cytosol] + phosphate [cytosol]
   Genes: ((ERR2221290.contigs.RAST.CDS.2724 or ERR2221290.contigs.RAST.CDS.1771) and (ERR2221290.contigs.RAST.CDS.1020 or ERR2221290.contigs.RAST.CDS.2728 or ERR2221290.contigs.RAST.CDS.2463 or ERR2221290.contigs.RAST.CDS.1770 or ERR2221290.contigs.RAST.CDS.246 or ERR2221290.contigs.RAST.CDS.2460) and ERR2221290.contigs.RAST.CDS.1772) or (ERR2221290.contigs.RAST.CDS.1773 or ERR2221290.contigs.RAST.CDS.3023) or (ERR2221290.contigs.RAST.CDS.3021 and ERR2221290.contigs.RAST.CDS.3019 and ERR2221290.contigs.RAST.CDS.3020)

73. maltose transport via PEP:Pyr PTS
   Maltose [extracellular space] + Phosphoenolpyruvate [cytosol] → Maltose 6-phosphate [cytosol] + Pyruvate [cytosol]
   Genes: unknown gene and (ERR2221290.contigs.RAST.CDS.916 or ERR2221290.contigs.RAST.CDS.1993) and (ERR2221290.contigs.RAST.CDS.1993 or ERR2221290.contigs.RAST.CDS.916) and ERR2221290.contigs.RAST.CDS.3035

74. D-mannose transport via PEP:Pyr PTS
   D-Mannose [extracellular space] + Phosphoenolpyruvate [cytosol] → D-Mannose 6-phosphate [cytosol] + Pyruvate [cytosol]
   Genes: (ERR2221290.contigs.RAST.CDS.2231 or ERR2221290.contigs.RAST.CDS.1608) or (ERR2221290.contigs.RAST.CDS.3035 and ERR2221290.contigs.RAST.CDS.2229 and ERR2221290.contigs.RAST.CDS.2229 and unknown gene and ERR2221290.contigs.RAST.CDS.2230)

75. Melibiose transport in via symport, reversible
   H+ [extracellular space] + Melibiose [extracellular space] ⇌ H+ [cytosol] + Melibiose [cytosol]
   Genes: ERR2221290.contigs.RAST.CDS.1950 or ERR2221290.contigs.RAST.CDS.2177

76. L-methionyl-L-alanine transport via ABC system
   ATP [cytosol] + H2O [cytosol] + L-methionyl-L-alanine [extracellular space] → ADP [cytosol] + H+ [cytosol] + L-methionyl-L-alanine [cytosol] + phosphate [cytosol]
   Genes: ERR2221290.contigs.RAST.CDS.2946 or ERR2221290.contigs.RAST.CDS.2948 or ERR2221290.contigs.RAST.CDS.2947 or (ERR2221290.contigs.RAST.CDS.2950 or ERR2221290.contigs.RAST.CDS.2933)

77. L-methionine reversible transport via proton symport
   H+ [extracellular space] + L-methionine [extracellular space] ⇌ H+ [cytosol] + L-methionine [cytosol]

78. Menaquinone secretion (menaquinone 7)
   Menaquinone 7 [extracellular space] → Menaquinone 7 [cytosol]

79. mannitol transport via PEP:Pyr PTS
   D-Mannitol [extracellular space] + Phosphoenolpyruvate [cytosol] → D-Mannitol 1-phosphate [cytosol] + Pyruvate [cytosol]
   Genes: unknown genes and ERR2221290.contigs.RAST.CDS.3035 and unknown gene

80. manganese transport in via proton symport
   H+ [extracellular space] + Mn2+ [extracellular space] → H+ [cytosol] + Mn2+ [cytosol]

81. Transport of Ammonium ion, EC 3.2.1.18
   Ammonium [extracellular space] ⇌ Ammonium [cytosol]

82. NMN permease
   NMN [extracellular space] → NMN [cytosol]
   Genes: ERR2221290.contigs.RAST.CDS.938

83. nitrite transport in via proton symport, reversible
   H+ [extracellular space] + Nitrite [extracellular space] ⇌ H+ [cytosol] + Nitrite [cytosol]
   Genes: ERR2221290.contigs.RAST.CDS.1888 or ERR2221290.contigs.RAST.CDS.2951

84. nitrate transport in via proton symport
   H+ [extracellular space] + Nitrate [extracellular space] → H+ [cytosol] + Nitrate [cytosol]
   Genes: ERR2221290.contigs.RAST.CDS.2951

85. O2 transport in via diffusion
   O2 [extracellular space] → O2 [cytosol]

86. Octadecanoate transport via proton symport
   H+ [extracellular space] + octadecanoate (n-C18:0) [extracellular space] → H+ [cytosol] + octadecanoate (n-C18:0) [cytosol]

87. L-phenylalanine reversible transport via proton symport
   H+ [extracellular space] + L-phenylalanine [extracellular space] ⇌ H+ [cytosol] + L-phenylalanine [cytosol]

88. phosphate transport via ABC system, EC 3.6.3.27
   ATP [cytosol] + H2O [cytosol] + phosphate [extracellular space] → ADP [cytosol] + H+ [cytosol] + 2 phosphate [cytosol]
   Genes: ERR2221290.contigs.RAST.CDS.2048 and (ERR2221290.contigs.RAST.CDS.2046 or ERR2221290.contigs.RAST.CDS.2045) and ERR2221290.contigs.RAST.CDS.2049 and ERR2221290.contigs.RAST.CDS.2047

89. PIt6b irreversible
   H+ [extracellular space] + phosphate [extracellular space] → H+ [cytosol] + phosphate [cytosol]
   Genes: ERR2221290.contigs.RAST.CDS.790

90. PIt7ir
   3 Sodium [extracellular space] + phosphate [extracellular space] → 3 Sodium [cytosol] + phosphate [cytosol]
   Genes: ERR2221290.contigs.RAST.CDS.3045

91. Pantothenate sodium symporter
   Sodium [extracellular space] + (R)-Pantothenate [extracellular space] → Sodium [cytosol] + (R)-Pantothenate [cytosol]

92. Diphosphate export via proton symport
   H+ [cytosol] + Diphosphate [cytosol] → H+ [extracellular space] + Diphosphate [extracellular space]
   Genes: ERR2221290.contigs.RAST.CDS.790

93. L-proline transport via ABC system
   ATP [cytosol] + H2O [cytosol] + L-proline [extracellular space] → ADP [cytosol] + H+ [cytosol] + phosphate [cytosol] + L-proline [cytosol]
   Genes: ERR2221290.contigs.RAST.CDS.813 or ERR2221290.contigs.RAST.CDS.812

94. Putrescine-ABC transport, EC 3.6.3.31
   ATP [cytosol] + H2O [cytosol] + Putrescine [extracellular space] → ADP [cytosol] + H+ [cytosol] + phosphate [cytosol] + Putrescine [cytosol]
   Genes: ERR2221290.contigs.RAST.CDS.2836 and ERR2221290.contigs.RAST.CDS.2839 and ERR2221290.contigs.RAST.CDS.2837 and unknown genes and ERR2221290.contigs.RAST.CDS.2838 and unknown gene

95. riboflavin transport in via proton symport reversible
   H+ [extracellular space] + Riboflavin [extracellular space] ⇌ H+ [cytosol] + Riboflavin [cytosol]
   Genes: ERR2221290.contigs.RAST.CDS.2641

96. salicin transport via PEP:Pyr PTS
   Phosphoenolpyruvate [cytosol] + Salicin [extracellular space] → Pyruvate [cytosol] + Salicin 6-phosphate [cytosol]
   Genes: ERR2221290.contigs.RAST.CDS.3035 and unknown genes

97. D sorbitol transport via PEPPyr PTS
   Phosphoenolpyruvate [cytosol] + D-glucitol [extracellular space] → Pyruvate [cytosol] + D-Sorbitol 6-phosphate [cytosol]
   Genes: ERR2221290.contigs.RAST.CDS.3035 and unknown genes

98. L-serine reversible transport via proton symport
   H+ [extracellular space] + L-serine [extracellular space] ⇌ H+ [cytosol] + L-serine [cytosol]

99. Siroheme transport via ABC system
   ATP [cytosol] + H2O [cytosol] + Siroheme [extracellular space] → ADP [cytosol] + H+ [cytosol] + phosphate [cytosol] + Siroheme [cytosol]

100. sulfate transport in via proton symport
   H+ [extracellular space] + sulfate [extracellular space] ⇌ H+ [cytosol] + sulfate [cytosol]
   Genes: ERR2221290.contigs.RAST.CDS.1626

101. spermidine transport via ABC system, EC 3.6.3.31
   ATP [cytosol] + H2O [cytosol] + Spermidine [extracellular space] → ADP [cytosol] + H+ [cytosol] + phosphate [cytosol] + Spermidine [cytosol]
   Genes: ERR2221290.contigs.RAST.CDS.2836 and ERR2221290.contigs.RAST.CDS.2839 and unknown gene and ERR2221290.contigs.RAST.CDS.2838 and ERR2221290.contigs.RAST.CDS.2837 and unknown genes

102. succinate transport via proton symport
   H+ [extracellular space] + Succinate [extracellular space] ⇌ H+ [cytosol] + Succinate [cytosol]

103. sucrose transport via PEP:Pyr PTS, EC 2.7.1.69
   Phosphoenolpyruvate [cytosol] + Sucrose [extracellular space] → Pyruvate [cytosol] + Sucrose 6-phosphate [cytosol]
   Genes: ERR2221290.contigs.RAST.CDS.3035 and ERR2221290.contigs.RAST.CDS.1175 and ERR2221290.contigs.RAST.CDS.1175 and unknown gene

104. Thymidine Transport in via Proton Symport Reversible
   H+ [extracellular space] + Thymidine [extracellular space] ⇌ H+ [cytosol] + Thymidine [cytosol]

105. Thiamine Transport in via Proton Antiport
   H+ [cytosol] + Thiamin [extracellular space] ⇌ H+ [extracellular space] + Thiamin [cytosol]

106. L-threonine reversible transport via proton symport
   H+ [extracellular space] + L-threonine [extracellular space] ⇌ H+ [cytosol] + L-threonine [cytosol]

107. trehalose transport via PEP:Pyr PTS, EC 2.7.1.69
   Phosphoenolpyruvate [cytosol] + Trehalose [extracellular space] → Pyruvate [cytosol] + alpha,alpha-Trehalose 6-phosphate [cytosol]
   Genes: unknown gene and ERR2221290.contigs.RAST.CDS.3035 and unknown genes

108. L-tryptophan reversible transport via proton symport
   H+ [extracellular space] + L-tryptophan [extracellular space] ⇌ H+ [cytosol] + L-tryptophan [cytosol]
   Genes: ERR2221290.contigs.RAST.CDS.1439

109. L-tyrosine reversible transport via proton symport
   H+ [extracellular space] + L-tyrosine [extracellular space] ⇌ H+ [cytosol] + L-tyrosine [cytosol]

110. uracil transport in via proton symport reversible
   H+ [extracellular space] + uracil [extracellular space] ⇌ H+ [cytosol] + uracil [cytosol]
   Genes: ERR2221290.contigs.RAST.CDS.511 or ERR2221290.contigs.RAST.CDS.1651

111. L-valine reversible transport via proton symport
   H+ [extracellular space] + L-valine [extracellular space] ⇌ H+ [cytosol] + L-valine [cytosol]
   Genes: ERR2221290.contigs.RAST.CDS.210 or ERR2221290.contigs.RAST.CDS.930 or ERR2221290.contigs.RAST.CDS.2041

112. zinc transport via ABC system, EC 3.6.3.5
   ATP [cytosol] + H2O [cytosol] + Zinc [extracellular space] → ADP [cytosol] + H+ [cytosol] + phosphate [cytosol] + Zinc [cytosol]
   Genes: ERR2221290.contigs.RAST.CDS.1604 and ERR2221290.contigs.RAST.CDS.1603 and unknown gene

113. Major Facilitator(MFS) TCDB:2.A.1.14.6
   Chloride [extracellular space] ⇌ Chloride [cytosol]

114. Copper transport via ABC system, EC 3.6.3.4
   ATP [cytosol] + Cu2+ [extracellular space] + H2O [cytosol] → ADP [cytosol] + Cu2+ [cytosol] + H+ [cytosol] + phosphate [cytosol]
   Genes: ERR2221290.contigs.RAST.CDS.815

115. Copper export via ATPase, EC 3.6.3, 3.6.3.4
   ATP [cytosol] + Cu2+ [cytosol] + H2O [cytosol] → ADP [cytosol] + Cu2+ [extracellular space] + H+ [cytosol] + phosphate [cytosol]
   Genes: ERR2221290.contigs.RAST.CDS.815

116. potassium transport via uniport reversible (facilitated diffusion)
   potassium [extracellular space] ⇌ potassium [cytosol]

117. potassium proton antiporter irreversible
   H+ [extracellular space] + potassium [cytosol] → H+ [cytosol] + potassium [extracellular space]
   Genes: ERR2221290.contigs.RAST.CDS.2915 or ERR2221290.contigs.RAST.CDS.2916

118. magnesium transport via ABC system, EC 3.6.3.2
   ATP [cytosol] + H2O [cytosol] + magnesium [extracellular space] → ADP [cytosol] + H+ [cytosol] + magnesium [cytosol] + phosphate [cytosol]

119. magnesium transport in/out via permease (no H+)
   magnesium [cytosol] ⇌ magnesium [extracellular space]
   Genes: ERR2221290.contigs.RAST.CDS.339 or ERR2221290.contigs.RAST.CDS.2485

120. D-ribose transport out via ABC system
   ATP [cytosol] + H2O [cytosol] + D-ribose [cytosol] → ADP [cytosol] + H+ [cytosol] + phosphate [cytosol] + D-ribose [extracellular space]
   Genes: ERR2221290.contigs.RAST.CDS.1269 and ERR2221290.contigs.RAST.CDS.1271 and ERR2221290.contigs.RAST.CDS.1270 and ERR2221290.contigs.RAST.CDS.1272

121. D-ribose transport via ABC system, EC 3.6.3.17
   ATP [cytosol] + H2O [cytosol] + D-ribose [extracellular space] → ADP [cytosol] + H+ [cytosol] + phosphate [cytosol] + D-ribose [cytosol]
   Genes: ERR2221290.contigs.RAST.CDS.1272 and ERR2221290.contigs.RAST.CDS.1271 and ERR2221290.contigs.RAST.CDS.1270 and ERR2221290.contigs.RAST.CDS.1269

Genes: ERR2221290.contigs.RAST.CDS.3035, ERR2221290.contigs.RAST.CDS.1810, ERR2221290.contigs.RAST.CDS.240, ERR2221290.contigs.RAST.CDS.2204, ERR2221290.contigs.RAST.CDS.514, ERR2221290.contigs.RAST.CDS.2446, ERR2221290.contigs.RAST.CDS.516, ERR2221290.contigs.RAST.CDS.2448, ERR2221290.contigs.RAST.CDS.2447, ERR2221290.contigs.RAST.CDS.515, ERR2221290.contigs.RAST.CDS.2946, ERR2221290.contigs.RAST.CDS.2948, ERR2221290.contigs.RAST.CDS.2947, ERR2221290.contigs.RAST.CDS.2950, ERR2221290.contigs.RAST.CDS.2933, ERR2221290.contigs.RAST.CDS.2843, ERR2221290.contigs.RAST.CDS.2724, ERR2221290.contigs.RAST.CDS.1771, ERR2221290.contigs.RAST.CDS.1020, ERR2221290.contigs.RAST.CDS.2728, ERR2221290.contigs.RAST.CDS.2463, ERR2221290.contigs.RAST.CDS.246, ERR2221290.contigs.RAST.CDS.1770, ERR2221290.contigs.RAST.CDS.2460, ERR2221290.contigs.RAST.CDS.1772, ERR2221290.contigs.RAST.CDS.3023, ERR2221290.contigs.RAST.CDS.1773, ERR2221290.contigs.RAST.CDS.2169, ERR2221290.contigs.RAST.CDS.2180, ERR2221290.contigs.RAST.CDS.1186, ERR2221290.contigs.RAST.CDS.60, ERR2221290.contigs.RAST.CDS.1519, ERR2221290.contigs.RAST.CDS.1207, ERR2221290.contigs.RAST.CDS.1133, ERR2221290.contigs.RAST.CDS.2579, ERR2221290.contigs.RAST.CDS.339, ERR2221290.contigs.RAST.CDS.2485, ERR2221290.contigs.RAST.CDS.815, ERR2221290.contigs.RAST.CDS.1269, ERR2221290.contigs.RAST.CDS.1270, ERR2221290.contigs.RAST.CDS.1271, ERR2221290.contigs.RAST.CDS.1272, ERR2221290.contigs.RAST.CDS.2319, ERR2221290.contigs.RAST.CDS.1301, ERR2221290.contigs.RAST.CDS.1739, ERR2221290.contigs.RAST.CDS.973, ERR2221290.contigs.RAST.CDS.2220, ERR2221290.contigs.RAST.CDS.2203, ERR2221290.contigs.RAST.CDS.2202, ERR2221290.contigs.RAST.CDS.1888, ERR2221290.contigs.RAST.CDS.789, ERR2221290.contigs.RAST.CDS.1432, ERR2221290.contigs.RAST.CDS.1483, ERR2221290.contigs.RAST.CDS.1485, ERR2221290.contigs.RAST.CDS.1484, ERR2221290.contigs.RAST.CDS.2651, ERR2221290.contigs.RAST.CDS.239, ERR2221290.contigs.RAST.CDS.1993, ERR2221290.contigs.RAST.CDS.916, ERR2221290.contigs.RAST.CDS.2746, ERR2221290.contigs.RAST.CDS.1442, ERR2221290.contigs.RAST.CDS.813, ERR2221290.contigs.RAST.CDS.812, ERR2221290.contigs.RAST.CDS.315, ERR2221290.contigs.RAST.CDS.1109, ERR2221290.contigs.RAST.CDS.1217, ERR2221290.contigs.RAST.CDS.1394, ERR2221290.contigs.RAST.CDS.2041, ERR2221290.contigs.RAST.CDS.930, ERR2221290.contigs.RAST.CDS.210, ERR2221290.contigs.RAST.CDS.2915, ERR2221290.contigs.RAST.CDS.2916, ERR2221290.contigs.RAST.CDS.459, ERR2221290.contigs.RAST.CDS.604, ERR2221290.contigs.RAST.CDS.3020, ERR2221290.contigs.RAST.CDS.3019, ERR2221290.contigs.RAST.CDS.3021, ERR2221290.contigs.RAST.CDS.2231, ERR2221290.contigs.RAST.CDS.1608, ERR2221290.contigs.RAST.CDS.2229, ERR2221290.contigs.RAST.CDS.2230, ERR2221290.contigs.RAST.CDS.1950, ERR2221290.contigs.RAST.CDS.2177, ERR2221290.contigs.RAST.CDS.938, ERR2221290.contigs.RAST.CDS.2951, ERR2221290.contigs.RAST.CDS.2048, ERR2221290.contigs.RAST.CDS.2046, ERR2221290.contigs.RAST.CDS.2045, ERR2221290.contigs.RAST.CDS.2049, ERR2221290.contigs.RAST.CDS.2047, ERR2221290.contigs.RAST.CDS.790, ERR2221290.contigs.RAST.CDS.3045, ERR2221290.contigs.RAST.CDS.2836, ERR2221290.contigs.RAST.CDS.2839, ERR2221290.contigs.RAST.CDS.2837, ERR2221290.contigs.RAST.CDS.2838, ERR2221290.contigs.RAST.CDS.2641, ERR2221290.contigs.RAST.CDS.1626, ERR2221290.contigs.RAST.CDS.1175, ERR2221290.contigs.RAST.CDS.1439, ERR2221290.contigs.RAST.CDS.511, ERR2221290.contigs.RAST.CDS.1651, ERR2221290.contigs.RAST.CDS.1604, ERR2221290.contigs.RAST.CDS.1603, ERR2221290.contigs.RAST.CDS.2546, ERR2221290.contigs.RAST.CDS.1967, ERR2221290.contigs.RAST.CDS.775

Subsystem: Transport, extracellular